Miscellaneous in Homo sapiens
Subsystem of blankName (saracardoso/Metabolic_Models), a genome-scale metabolic model of Homo sapiens. It holds 53 reactions and 68 genes.

- CO2 + H2O -> carbonate in the extracellular. MAR05407 (EC 4.2.1.1), encoded by CA12 or CA2 or CA9 or CA14 or CA6 or CA1 or NAE1 or CA3 or CA4 or CA7 or CA5B or CA5A or CA8 or CA13. PMID 10938543, 11493685, 12713833, 12747791, 14640555, 17259996, 17504134, 17826101, 7011879, 7672338. Closed in the default model.
- carbonate -> H+ + HCO3- in the extracellular. MAR05409, no gene assigned. Closed in the default model.
- CO2 + H2O -> H+ + HCO3- in the cytosol. MAR03955 (EC 4.2.1.1), encoded by CA12 or CA2 or CA9 or CA14 or CA6 or CA1 or NAE1 or CA3 or CA4 or CA7 or CA5B or CA5A or CA8 or CA13. Closed in the default model.
- H+ + HCO3- -> carbonate in the cytosol. MAR08749, no gene assigned. Closed in the default model.
- 2 H2O2 -> 2 H2O + O2 in the peroxisome. MAR03984 (EC 1.11.1.6), encoded by CAT or ABTB2. PMID 12054464, 1657986.
- H2O2 + methanol -> formaldehyde + 2 H2O in the cytosol. MAR04201 (EC 1.11.1.6, 1.11.1.7), encoded by PRDX6 or EPX or CAT or PXDN or PXDNL or LPO. PMID 12054464.
- methanol + NAD+ -> formaldehyde + H+ + NADH in the cytosol. MAR04202 (EC 1.1.1.244), encoded by ADHFE1 or ADH6 or PTGR3 or ADH1A or ADH7 or ADH1B or ADH5 or ADH4 or ADH1C. Closed in the default model.
- NH4+ -> H+ + NH3 in the cytosol. MAR05127, no gene assigned. Closed in the default model.
- NH4+ -> H+ + NH3 in the extracellular. MAR05128, no gene assigned. Closed in the default model.
- H2O + triphosphate -> H+ + Pi + PPi in the cytosol. MAR05363 (EC 3.6.1.25), no gene assigned. PMID 11278456.
- CO2 + H2O -> carbonate in the cytosol. MAR05406 (EC 4.2.1.1), encoded by CA12 or CA2 or CA9 or CA14 or CA6 or CA1 or NAE1 or CA3 or CA4 or CA7 or CA5B or CA5A or CA8 or CA13. PMID 10938543, 11493685, 12713833, 12747791, 14640555, 17259996, 17504134, 17826101, 7011879, 7672338. Closed in the default model.
- H2O + PPi -> H+ + 2 Pi in the nucleus. MAR07794, encoded by LHPP or PPA2 or PRUNE1 or PPA1. Closed in the default model.
- H2O + triphosphate -> H+ + Pi + PPi in the mitochondria. MAR08617, no gene assigned.
- H+ + HCO3- -> carbonate in the mitochondria. MAR08750, no gene assigned. Closed in the default model.
- CO2 + H2O -> carbonate in the mitochondria. MAR08751 (EC 4.2.1.1), encoded by CA5B or CA5A. Closed in the default model.
- H2O2 + methanol -> formaldehyde + 2 H2O in the lysosome. MAR08752 (EC 1.11.1.7, 1.11.1.8, 1.11.2.2), encoded by MPO or TPO or PRDX6 or EPX or LPO. Closed in the default model.
- H+ + NADPH + ubiquinone -> NADP+ + ubiquinol in the cytosol. Thioredoxin (Ubiquinone 10) Reductase (NADPH) (EC 1.8.1.9), encoded by TXNRD1. PMID 12435734, 8577704, 8999974. Closed in the default model.
- H+ + NADH + ubiquinone -> NAD+ + ubiquinol in the cytosol. Thioredoxin (Ubiquinone 10) Reductase (NADH) (EC 1.8.1.9), encoded by TXNRD1. PMID 12435734, 8577704, 8999974. Closed in the default model.
- 2 ferrocytochrome B5 + 2 H+ + O2 + palmitoyl-CoA -> 2 ferricytochrome B5 + 2 H2O + palmitoleoyl-CoA in the cytosol. Steroyl Coenzyme A, Hydrogen-Donor:Oxygen Oxidoreductase Polyunsaturated Fatty Acid Biosynthesis (EC 1.14.19.1), encoded by SCD or SCD5. PMID 15907797, 17530838, 18286258. Closed in the default model.
- 2 ferrocytochrome B5 + 2 H+ + O2 + stearoyl-CoA -> 2 ferricytochrome B5 + 2 H2O + oleoyl-CoA in the cytosol. Steroyl Coenzyme A, Hydrogen-Donor:Oxygen Oxidoreductase Polyunsaturated Fatty Acid Biosynthesis (EC 1.14.19.1), encoded by SCD or SCD5. PMID 15907797, 17530838, 18286258. Closed in the default model.
- 3 H2O + 6-[(1S,2R)-1,2-dihydroxy-3-triphosphooxypropyl]-7,8-dihydropterin -> dihydroneopterin + 2 H+ + 3 Pi in the extracellular. 2-Amino-4-Hydroxy-6- (Erythro-1, 2, 3-Trihydroxypropyl) Dihydropteridine Triphosphate Phosphohydrolase (Alkaline Optimum) (EC 3.1.3.1), encoded by ALPL. PMID 1730777. Closed in the default model.
- H2O + NAD+ + 3,4-dihydroxymandelaldehyde -> 2 H+ + NADH + 3,4-dihydroxymandelate in the mitochondria. 3, 4-Dihydroxymandelaldehyde:NAD+ Oxidoreductase Tyrosine Metabolism (EC 1.2.1.5), encoded by ALDH3B1 or ALDH3A1 or ALDH3B2 or ALDH1A3. PMID 10424772, 11958479, 3466164. Closed in the default model.
- H2O + NADP+ + 3,4-dihydroxymandelaldehyde -> 2 H+ + NADPH + 3,4-dihydroxymandelate in the mitochondria. 3, 4-Dihydroxymandelaldehyde:NADP+ Oxidoreductase Tyrosine Metabolism (EC 1.2.1.5), encoded by ALDH3B1 or ALDH3A1 or ALDH3B2 or ALDH1A3. PMID 11790142, 12604221. Closed in the default model.
- H2O + NAD+ + 3-methoxy-4-hydroxyphenylacetaldehyde -> 2 H+ + NADH + homovanillate in the mitochondria. 3-Methoxy-4-Hydroxyphenylacetaldehyde:NAD+ Oxidoreductase Tyrosine Metabolism (EC 1.2.1.5), encoded by ALDH3B1 or ALDH3A1 or ALDH3B2 or ALDH1A3. PMID 17379813, 18621017. Closed in the default model.
- H2O + NADP+ + 3-methoxy-4-hydroxyphenylacetaldehyde -> 2 H+ + NADPH + homovanillate in the mitochondria. 3-Methoxy-4-Hydroxyphenylacetaldehyde:NADP+ Oxidoreductase Tyrosine Metabolism (EC 1.2.1.5), encoded by ALDH3B1 or ALDH3A1 or ALDH3B2 or ALDH1A3. PMID 1898068. Closed in the default model.
- H2O + NAD+ + 3-methoxy-4-hydroxyphenylglycolaldehyde -> 2 H+ + NADH + vanillylmandelate in the mitochondria. 3-Methoxy-4-Hydroxyphenylglycolaldehyde:NAD+ Oxidoreductase Tyrosine Metabolism (EC 1.2.1.5), encoded by ALDH3B1 or ALDH3A1 or ALDH3B2 or ALDH1A3. PMID 17379813, 18621017. Closed in the default model.
- H2O + NADP+ + 3-methoxy-4-hydroxyphenylglycolaldehyde -> 2 H+ + NADPH + vanillylmandelate in the mitochondria. 3-Methoxy-4-Hydroxyphenylglycolaldehyde:NADP+ Oxidoreductase Tyrosine Metabolism (EC 1.2.1.5), encoded by ALDH3B1 or ALDH3A1 or ALDH3B2 or ALDH1A3. PMID 17379813, 18621017. Closed in the default model.
- 4 H+ + uroporphyrinogen I <-> 4 CO2 + coproporphyrinogen I in the extracellular. Uroporphyrinogen I Carboxy-Lyase (EC 4.1.1.37), encoded by UROD. PMID 17360334.
- cholesterol + (2E)-hexadecenoyl-CoA -> cholesterol-ester-palmn + CoA in the endoplasmic reticulum. Sterol O-Acyltransferase (EC 2.3.1.26), encoded by SOAT1 or SOAT2. PMID 2760547, 7822296, 9242919.
- sn-glycerol-3-phosphate + (2E)-hexadecenoyl-CoA -> 1-acylglycerol-3P-palmn + CoA in the cytosol. Glycerol-3-Phosphate 1-O-Acyltransferase (EC 2.3.1.15), encoded by GPAT3 or GPAT4. PMID 12573444, 17170135, 17389595. Closed in the default model.
- H2O + GM1 -> galactose + GM2 in the extracellular. D-Galactosyl-N-Acetyl-D-Galactosaminyl- (N-Acetylneuraminyl)-D- Galactosyl-D-Glucosylceramide Galactohydrolase (EC 3.2.1.23), encoded by GLB1. PMID 12133002, 4475632, 5810070.
- butyryl-CoA + ubiquinone -> crotonyl-CoA + ubiquinol in the mitochondria. Acyl-CoA Oxidase (EC 1.3.3.6), encoded by ACOX3 or ACOX1. PMID 17603022, 1774065, 3597357, 6240978, 7876265. Closed in the default model.
- gamma-linolenoyl-CoA + 4 H+ + 2 malonyl-CoA + 2 NADPH + 2 O2 -> 4 CO2 + 2 CoA + dihomo-gamma-linolenoyl-CoA + 2 H2O + 2 NADP+ in the endoplasmic reticulum. Long-Chain-Acyl Coenzyme A Dehydrogenase (EC 2.3.1.86), no gene assigned. Closed in the default model.
- H+ + H2O2 + thiocyanate <-> H2O + hypothiocyanite in the extracellular. Dihydrolipoyl Dehydrogenase (EC 1.8.1.4), encoded by LPO. PMID 11013238, 9665099.
- H2O + beta-casomorphin -> isoleucine + beta-casomorphin (1-6) in the extracellular. RE0936E, encoded by ACE2. PMID 10969042, 11815627. Closed in the default model.
- H2O + neocasomorphin -> isoleucine + neocasomorphin (1-5) in the extracellular. RE0937E (EC 3.1.6.2), encoded by ACE2. PMID 10969042, 11815627. Closed in the default model.
- H2O + apelin-13 -> phenylalanine + apelin-(1-12) in the extracellular. RE0938E, encoded by ACE2. PMID 10969042, 11384769, 11815627. Closed in the default model.
- 3 H2O2 + 2 Cyanosulfurous Acid Anion -> 6 H+ + 2 H2O + 2 sulfite + 2 Cyanate in the extracellular. Peroxidase (EC 1.11.1.7), encoded by LPO. PMID 11013238.
- H2O + 2,3-cyclic-UMP -> H+ + 3-UMP in the extracellular. 2',3'-Cyclic-Nucleotide 3'-Phosphodiesterase (EC 3.1.4.37), encoded by CNP. PMID 12225906. Closed in the default model.
- 2 H2O + kinetensin -> leucine + phenylalanine + kinetensin 1-7 in the extracellular. Chymase (EC 3.4.21.39), encoded by CMA1. PMID 1800960. Closed in the default model.
- H2O + kinetensin -> leucine + kinetensin 1-8 in the extracellular. Carboxypeptidase A (EC 3.4.17.1), encoded by CPA1 or CPA2 or CPA5 or CPA6. PMID 1800960. Closed in the default model.
- H2O + neuromedin N -> leucine + neuromedin N(1-4) in the extracellular. Carboxypeptidase A (EC 3.4.17.1), encoded by CPA1 or CPA2 or CPA5 or CPA6. PMID 1309362. Closed in the default model.
- H2O + N-acetyl-seryl-aspartyl-lysyl-proline -> N-acetyl-seryl-aspartate + lysyl-proline in the extracellular. Peptidyl-Dipeptidase A (EC 3.4.15.1), encoded by ACE2 or ACE. PMID 11244003. Closed in the default model.
- chloride + H+ + H2O2 <-> H2O + hypochlorite in the extracellular. Peroxidase (EC 1.11.1.7), encoded by LPO. PMID 10753880.
- H+ + nitrite + hypochlorite <-> H2O + nitryl-chloride in the extracellular. Peroxidase (EC 1.11.1.7), encoded by LPO. PMID 9450756.
- H2O + gamma-CEHC-glucuronide <-> H+ + glucuronate + gamma-carboxyethyl-hydroxychroman in the extracellular. Beta-Glucuronidase (EC 3.2.1.31), encoded by KL. PMID 10191290.
- H2O + alpha-CEHC-glucuronide -> H+ + glucuronate + 3-carboxy-alpha-chromanol in the extracellular. Beta-Glucuronidase (EC 3.2.1.31), encoded by KL. PMID 10191290, 10690708, 11087858, 11818531. Closed in the default model.
- PAPS + P-Cresol -> PAP + P-Cresol Sulfate in the cytosol. P-Cresol Sulfate Formation from P-Cresol, encoded by SULT1A1. PMID 19667173, 22306194. Closed in the default model.
- H+ + OAA -> CO2 + pyruvate in the cytosol. Oxaloacetate Decarboxylase, no gene assigned. Closed in the default model.
- de-Fuc form of PA6 (wo peptide linkage) [cytosol] -> de-Fuc form of PA6 (wo peptide linkage) [lysosome]. Transport of De-Fuc Form of Pa6, Lysosomal, no gene assigned. Closed in the default model.
- dADP + H2O + oxidized thioredoxin -> ADP + thioredoxin in the mitochondria. 2-Deoxyuridine 5-Diphosphate:Oxidized-Thioredoxin 2-Oxidoreductase (EC 1.17.4.1), encoded by (RRM2B and TXN2 and RRM1 and RRM2) or (RRM2B and TXN and RRM1 and RRM2). PMID 5553404, 5671058.
- NADP+ + thioredoxin -> H+ + NADPH + oxidized thioredoxin in the mitochondria. NADPH:Oxidized-Thioredoxin Oxidoreductase (EC 1.8.1.9), encoded by TXNRD2 or TXNRD1. PMID 5553404, 5671058.
- dGDP + H2O + oxidized thioredoxin -> GDP + thioredoxin in the mitochondria. 2-Deoxyuridine 5-Diphosphate:Oxidized-Thioredoxin 2-Oxidoreductase (EC 1.17.4.1), encoded by (RRM2B and TXN2 and RRM1 and RRM2) or (RRM2B and TXN and RRM1 and RRM2). PMID 5553404, 5671058.

Genes: CA12, CA2, CA9, CA14, CA6, CA1, NAE1, CA3, CA4, CA7, CA5B, CA5A, CA8, CA13, CAT, ABTB2, PRDX6, EPX, PXDN, PXDNL, LPO, ADHFE1, ADH6, PTGR3, ADH1A, ADH7, ADH1B, ADH5, ADH4, ADH1C, LHPP, PPA2, PRUNE1, PPA1, MPO, TPO, TXNRD1, SCD, SCD5, ALPL, ALDH3B1, ALDH3A1, ALDH3B2, ALDH1A3, UROD, SOAT1, SOAT2, GPAT3, GPAT4, GLB1, RRM2B, TXN2, RRM1, RRM2, TXN, TXNRD2, ACOX3, ACOX1, ACE2, CNP, CMA1, CPA1, CPA2, CPA5, CPA6, ACE, KL, SULT1A1